EMBL GEMs Campylobacter concisus ATCC 33237: Fatty acid activation
Organism: Campylobacter concisus ATCC 33237
3 reactions and 1 gene.
The model file names no subsystems; reactions are grouped by the subsystem or pathway that their identifiers have in BiGG, VMH, KEGG or MetaCyc, so a group may be only a fragment of its pathway.

1. Fatty acid  CoA ligase  hexadecanoate, EC 6.2.1.3
   ATP + Coenzyme A + Hexadecanoate (n-C16:0) => AMP + Palmitoyl-CoA (n-C16:0CoA) + Diphosphate  (cytosol)
   Genes: CCON33237_RS00915 [WP_054196003_1]

2. Fatty acid  CoA ligase  hexadecenoate
   ATP + Coenzyme A + Hexadecenoate (n-C16:1) => AMP + Hexadecenoyl-CoA (n-C16:1CoA) + Diphosphate  (cytosol)
   Genes: CCON33237_RS00915 [WP_054196003_1]

3. Fatty acid  CoA ligase  octadecenoate
   ATP + Coenzyme A + Octadecenoate (n-C18:1) => AMP + Octadecenoyl-CoA (n-C18:1CoA) + Diphosphate  (cytosol)
   Genes: CCON33237_RS00915 [WP_054196003_1]